Model Exported from COBRA Toolbox (emilpaulitz/PCM): MetaCyc:pyrimidine ribonucleotides interconversion
Organism: an organism or community that the file does not name
6 reactions and 2 genes.

- Adenosine 5-triphosphate + Uridine diphosphate → Adenosine 5-diphosphate + Uridine triphosphate in the chloroplast. ATP:UDP phosphotransferase (EC 2.7.4.6), encoded by ATZin9_5G61400.
- Adenosine 5-diphosphate + Uridine diphosphate → Adenosine 5-triphosphate + Uridine 5-phosphate in the chloroplast. ATP:UMP phosphotransferase (reversible), encoded by ATZin9_3G27950.
- Adenosine 5-triphosphate + Uridine 5-phosphate → Adenosine 5-diphosphate + Uridine diphosphate in the chloroplast. ATP:UMP phosphotransferase, encoded by ATZin9_3G27950.
- Adenosine 5-diphosphate + CDP → Adenosine 5-triphosphate + Cytidine 5-monophosphate in the chloroplast. ATP:CMP phosphotransferase (reversible), no gene assigned. Imported from aragem model, gpr from Uniprot
- Adenosine 5-triphosphate + Cytidine 5-monophosphate → Adenosine 5-diphosphate + CDP in the chloroplast. ATP:CMP phosphotransferase, no gene assigned. Imported from aragem model, gpr from Uniprot
- Adenosine 5-triphosphate + CDP → Adenosine 5-diphosphate + Cytidine triphosphate in the chloroplast. ATP:CDP phosphotransferase (EC 2.7.4.6), encoded by ATZin9_5G61400.